One subsystem of 2702.455 (emmamglass/bacterialvaginosis_interactions), a genome-scale metabolic model of Gardnerella vaginalis: 18 reactions and 19 genes.
The model file names no subsystems; reactions are grouped by the subsystem or pathway that their identifiers have in BiGG, VMH, KEGG or MetaCyc, so a group may be only a fragment of its pathway.
Gene identifiers with a prefix, such as gva:HMPREF0424_0141, appear to be sequence matches in KEGG and can belong to other species.

reaction | equation | compartment | EC | gene rule | PMID
Homoserine O-Succinyltransferase | Succinyl-CoA + L-Homoserine => CoA + O-Succinyl-L-homoserine | cytosol | 2.3.1.46 | gva:HMPREF0424_0141 | -
Acetyl-CoA:L-homoserine O-acetyltransferase | Acetyl-CoA + L-Homoserine => O-Acetyl-L-homoserine + CoA | cytosol | 2.3.1.31 | gva:HMPREF0424_0141 | -
O-Acetyl-L-Homoserine:Hydrogen Sulfide S-(3-Amino-3-Carboxypropyl)Transferase | H2S + O-Acetyl-L-homoserine => Acetate + Homocysteine | cytosol | 2.5.1.49, 4.2.99.10 | gva:HMPREF0424_0640 | -
5-Methyltetrahydropteroyltriglutamate---Homocysteine S-Methyltransferase | Homocysteine + 5-Methyltetrahydropteroyltri-L-glutamate => L-Methionine + Tetrahydropteroyltri-L-glutamate | cytosol | 2.1.1.14 | gva:HMPREF0424_0934 | -
Methionine Adenosyltransferase | H2O + ATP + L-Methionine => Phosphate + PPi + S-Adenosyl-L-methionine + H+ | cytosol | 2.5.1.6 | gva:HMPREF0424_0913 or geq:CG018_04705 | -
DNA (cytosine-5-)-methyltransferase | DNA cytosine + S-Adenosyl-L-methionine <=> DNA 5-methylcytosine + S-Adenosyl-homocysteine + H+ | cytosol | 2.1.1.37 | paco:AACT_1065 or rto:RTO_14860 or dsw:QR90_05065 | -
S-Adenosyl-L-homocysteine homocysteinylribohydrolase | H2O + S-Adenosyl-homocysteine <=> S-Ribosylhomocysteine + Adenine | cytosol | 3.2.2.9 | gva:HMPREF0424_0220 | -
5'-methylthioadenosine nucleosidase | 5-Methylthioadenosine + H2O <=> 5-Methylthio-D-ribose + Adenine | cytosol | 3.2.2.16, 3.2.2.9 | gva:HMPREF0424_0220 | -
S-(5-deoxy-D-ribos-5-yl)-L-homocysteine homocysteine-lyase[(4S)-4,5-dihydroxypentan-2,3-dione-forming] | S-Ribosylhomocysteine => N-(3-Oxododecanoyl)homoserine lactone + Homocysteine | cytosol | 4.4.1.21 | gva:HMPREF0424_1054 | -
5-Methyltetrahydrofolate:L-homocysteine S-methyltransferase | Homocysteine + 5-Methyltetrahydrofolate <=> L-Methionine + Tetrahydrofolate | cytosol | 2.1.1.13 | daa:AKL17_2636 | -
Serine Acetyltransferase | Acetyl-CoA + L-Serine <=> O-Acetyl-L-serine + CoA | cytosol | 2.3.1.30 | mpl:Mpal_1220 or gvh:HMPREF9231_0552 | -
Cysteine Synthase | H2S + O-Acetyl-L-serine => Acetate + L-Cysteine | cytosol | 2.5.1.47, 2.5.1.65 | gvg:HMPREF0421_21031 or pfla:Pflav_073950 | -
CGT | Mercaptopyruvate + L-Glutamate <=> L-Cysteine + 2-Oxoglutarate | cytosol | 2.6.1.1, 2.6.1.3 | gva:HMPREF0424_1220 | -
L-Cysteate:2-oxoglutarate aminotransferase | L-Cysteate + 2-Oxoglutarate <=> 3-Sulfopyruvate + L-Glutamate | cytosol | 2.6.1.1 | gva:HMPREF0424_1220 | -
3-Sulfino-L-Alanine:2-Oxoglutarate Aminotransferase | 3-Sulfinoalanine + 2-Oxoglutarate <=> 3-Sulfinopyruvate + L-Glutamate | cytosol | 2.6.1.1 | gva:HMPREF0424_1220 | -
(R)-2-hydroxyacid:NAD+ oxidoreductase | (2R)-3-Sulfolactate + NAD <=> NADH + H+ + 3-Sulfopyruvate | cytosol | 1.1.1.272, 1.1.1.337 | gva:HMPREF0424_0584 | -
3-Mercaptolactate:NAD+ oxidoreductase | 3-Mercaptolactate + NAD <=> NADH + H+ + Mercaptopyruvate | cytosol | 1.1.1.27 | gva:HMPREF0424_0663 | -
L-Serine hydro-lyase (deaminating) | L-Serine <=> Dehydroalanine + H2O | cytosol | 4.3.1.17 | gva:HMPREF0424_0569 | -

Subsystem: Cysteine and methionine metabolism